Escherichia coli str. K-12 substr. MG1655 merged with RP_model_1_1 (brsynth/rptools): metacyc:L-isoleucine biosynthesis III
Organism: Escherichia coli K-12
4 reactions and 7 genes.
The model file names no subsystems; reactions are grouped by the subsystem or pathway that their identifiers have in BiGG, VMH, KEGG or MetaCyc, so a group may be only a fragment of its pathway.

1. R38D3B430, EC 4.2.1.9
   (2R,3R)-2,3-dihydroxy-3-methylpentanoate -> H2O + (S)-3-methyl-2-oxopentanoate  (cytoplasm)
   Genes: ILVD_ECOLI
   Rhea 27694, 27695; KEGG R05070; MetaNetX MNXR97359

2. R910B980C, EC 2.6.1.42
   2-oxoglutarate + L-isoleucine <-> (S)-3-methyl-2-oxopentanoate + L-glutamate  (cytoplasm)
   Genes: ILVE_ECOLI
   Rhea 24801, 24802; KEGG R02199; MetaNetX MNXR96228

3. R66AD227F, EC 2.2.1.6
   H(+) + 2-oxobutanoate + pyruvate -> (S)-2-hydroxy-2-ethyl-3-oxobutanoate + CO2  (cytoplasm)
   Genes: (ILVB_ECOLI and ILVN_ECOLI) or (ILVH_ECOLI and ILVI_ECOLI)
   Rhea 27654, 27655; KEGG R08648; MetaNetX MNXR95260

4. RC3A215E7, EC 1.1.1.86
   (2R,3R)-2,3-dihydroxy-3-methylpentanoate + NADP(+) <-> H(+) + (S)-2-hydroxy-2-ethyl-3-oxobutanoate + NADPH  (cytoplasm)
   Genes: ILVC_ECOLI
   Rhea 13493, 13494; MetaNetX MNXR100902